Cardiolipin Biosynthesis CL(a-13:0/19:0/i-19:0/23:0) (SMP0327912)

Organism: Mus musculus
Category: Metabolite Pathway / Metabolic

Summary:
Cardiolipin (CL) is an important component of the inner mitochondrial membrane where it constitutes about 20% of the total lipid composition. It is essential for the optimal function of numerous enzymes that are involved in mitochondrial energy metabolism (Wikipedia). Cardiolipin biosynthesis occurs mainly in the mitochondria, but there also exists an alternative synthesis route for CDP-diacylglycerol that takes place in the endoplasmic reticulum. This second route may supplement this pathway. All membrane-localized enzymes are coloured dark green in the image. First, dihydroxyacetone phosphate (or glycerone phosphate) from glycolysis is used by the cytosolic enzyme glycerol-3-phosphate dehydrogenase [NAD(+)] to synthesize sn-glycerol 3-phosphate. Second, the mitochondrial outer membrane enzyme glycerol-3-phosphate acyltransferase esterifies an acyl-group to the sn-1 position of sn-glycerol 3-phosphate to form 1-acyl-sn-glycerol 3-phosphate (lysophosphatidic acid or LPA). Third, the enzyme 1-acyl-sn-glycerol-3-phosphate acyltransferase converts LPA into phosphatidic acid (PA or 1,2-diacyl-sn-glycerol 3-phosphate) by esterifying an acyl-group to the sn-2 position of the glycerol backbone. PA is then transferred to the inner mitochondrial membrane to continue cardiolipin synthesis. Fourth, magnesium-dependent phosphatidate cytidylyltransferase catalyzes the conversion of PA into CDP-diacylglycerol. Fifth, CDP-diacylglycerol--glycerol-3-phosphate 3-phosphatidyltransferase synthesizes phosphatidylglycerophosphate (PGP). Sixth, phosphatidylglycerophosphatase and protein-tyrosine phosphatase dephosphorylates PGP to form phosphatidylglycerol (PG). Last, cardiolipin synthase catalyzes the synthesis of cardiolipin by transferring a phosphatidyl group from a second CDP-diacylglycerol to PG. It requires a divalent metal cation cofactor.

References:
PMID 3027100, PMID 3755721, PMID 3015943, PMID 1721057, PMID 16682971, PMID 16141072